Lipopolysaccharide biosynthesis - Salmonella bongori N268-08
KEGG pathway sbz00540
Organism: Salmonella bongori N268-08 (Prokaryotes > Bacteria > Enterobacteria > Salmonella)
Genes are placed on KEGG's reference pathway by orthology. The organism may not use every step.
Class: Metabolism > Glycan biosynthesis and metabolism

KDO2-lipid A biosynthesis, Raetz pathway, LpxL-LpxM type (module M00060, complete in this genome)
(1) UDP-N-acetyl-alpha-D-glucosamine => UDP-3-O-(3-hydroxytetradecanoyl)-N-acetylglucosamine. (3R)-3-Hydroxytetradecanoyl-[acyl-carrier protein] + UDP-N-acetyl-alpha-D-glucosamine <=> Acyl-carrier protein + UDP-3-O-(3-hydroxytetradecanoyl)-N-acetylglucosamine (R04567, EC 2.3.1.129). Catalysed by UDP-N-acetylglucosamine acyltransferase: A464_233.
(2) UDP-3-O-(3-hydroxytetradecanoyl)-N-acetylglucosamine => UDP-3-O-(3-hydroxytetradecanoyl)-D-glucosamine. UDP-3-O-(3-hydroxytetradecanoyl)-N-acetylglucosamine + H2O <=> UDP-3-O-(3-hydroxytetradecanoyl)-D-glucosamine + Acetate (R04587, EC 3.5.1.108). Catalysed by UDP-3-O-[3-hydroxymyristoyl] N-acetylglucosamine deacetylase: A464_129.
(3) UDP-3-O-(3-hydroxytetradecanoyl)-D-glucosamine => UDP-2,3-bis(3-hydroxytetradecanoyl)glucosamine. UDP-3-O-(3-hydroxytetradecanoyl)-D-glucosamine + (3R)-3-Hydroxytetradecanoyl-[acyl-carrier protein] <=> UDP-2,3-bis(3-hydroxytetradecanoyl)glucosamine + Acyl-carrier protein (R04550, EC 2.3.1.191). Catalysed by UDP-3-O-[3-hydroxymyristoyl] glucosamine N-acyltransferase: A464_231.
(4) UDP-2,3-bis(3-hydroxytetradecanoyl)glucosamine => Lipid X. UDP-2,3-bis(3-hydroxytetradecanoyl)glucosamine + H2O <=> UMP + Lipid X (R04549, EC 3.6.1.54). Catalysed by UDP-2,3-diacylglucosamine hydrolase: A464_528.
(5) UDP-2,3-bis(3-hydroxytetradecanoyl)glucosamine + Lipid X => Lipid A disaccharide. UDP-2,3-bis(3-hydroxytetradecanoyl)glucosamine + Lipid X <=> UDP + Lipid A disaccharide (R04606, EC 2.4.1.182). Catalysed by lipid-A-disaccharide synthase: A464_234.
(6) Lipid A disaccharide => 2,3,2'3'-Tetrakis(3-hydroxytetradecanoyl)-D-glucosaminyl-1,6-beta-D-glucosamine 1,4'-bisphosphate. ATP + Lipid A disaccharide <=> ADP + 2,3,2'3'-Tetrakis(3-hydroxytetradecanoyl)-D-glucosaminyl-1,6-beta-D-glucosamine 1,4'-bisphosphate (R04657, EC 2.7.1.130). Catalysed by tetraacyldisaccharide 4'-kinase: A464_912.
(7) 2,3,2'3'-Tetrakis(3-hydroxytetradecanoyl)-D-glucosaminyl-1,6-beta-D-glucosamine 1,4'-bisphosphate => 3-Deoxy-D-manno-octulosonyl-lipid IV(A). 2,3,2'3'-Tetrakis(3-hydroxytetradecanoyl)-D-glucosaminyl-1,6-beta-D-glucosamine 1,4'-bisphosphate + CMP-3-deoxy-D-manno-octulosonate <=> 3-Deoxy-D-manno-octulosonyl-lipid IV(A) + CMP (R04658, EC 2.4.99.12). Catalysed by 3-deoxy-D-manno-octulosonic-acid transferase: A464_3801.
(8) 3-Deoxy-D-manno-octulosonyl-lipid IV(A) => KDO2-lipid IVA. 3-Deoxy-D-manno-octulosonyl-lipid IV(A) + CMP-3-deoxy-D-manno-octulosonate <=> KDO2-lipid IVA + CMP (R05074, EC 2.4.99.13). Catalysed by 3-deoxy-D-manno-octulosonic-acid transferase: A464_3801.
(9) KDO2-lipid IVA => Lauroyl-KDO2-lipid IV(A). Dodecanoyl-[acyl-carrier protein] + KDO2-lipid IVA <=> Lauroyl-KDO2-lipid IV(A) + Acyl-carrier protein (R05146, EC 2.3.1.241). Catalysed by Kdo2-lipid IVA lauroyltransferase/acyltransferase: A464_1089.
(10) Lauroyl-KDO2-lipid IV(A) => KDO2-lipid A. Tetradecanoyl-[acp] + Lauroyl-KDO2-lipid IV(A) <=> KDO2-lipid A + Acyl-carrier protein (R05075, EC 2.3.1.243). Catalysed by lauroyl-Kdo2-lipid IVA myristoyltransferase: A464_1977.

Further reactions
* 1-Dephospho-KDO2-lipid A => 1-PEtN-KDO2-lipid A. Phosphatidylethanolamine + 1-Dephospho-KDO2-lipid A <=> Diacylglycerol + 1-PEtN-KDO2-lipid A (R12202, EC 2.7.8.43). Catalysed by lipid A ethanolaminephosphotransferase: A464_4286.
* 4'-Dephosphorylated 1-PEtN-KDO-lipid A => H. pylori KDO-lipid A. 4'-Dephosphorylated 1-PEtN-KDO-lipid A + H2O <=> H. pylori KDO-lipid A + (R)-3-(Tetradecanoyloxy)hexadecanoic acid (R12204, EC 3.1.1.-). Catalysed by lipid A 3-O-deacylase: A464_1283.
* Undecaprenyl phosphate alpha-L-Ara4N + 2,3,2'3'-Tetrakis(3-hydroxytetradecanoyl)-D-glucosaminyl-1,6-beta-D-glucosamine 1,4'-bisphosphate => Lipid IIA. Undecaprenyl phosphate alpha-L-Ara4N + 2,3,2'3'-Tetrakis(3-hydroxytetradecanoyl)-D-glucosaminyl-1,6-beta-D-glucosamine 1,4'-bisphosphate <=> Lipid IIA + di-trans,poly-cis-Undecaprenyl phosphate (R09773, EC 2.4.2.43). Catalysed by 4-amino-4-deoxy-L-arabinose transferase: A464_2415.
* Lipid IIA => Lipid IIB. Palmitoylphosphatidylcholine + Lipid IIA <=> 2-Acyl-sn-glycero-3-phosphocholine + Lipid IIB (R12206, EC 2.3.1.251). Catalysed by lipid IVA palmitoyltransferase: A464_604.
* 2,3,2'3'-Tetrakis(3-hydroxytetradecanoyl)-D-glucosaminyl-1,6-beta-D-glucosamine 1,4'-bisphosphate => Lipid IVB. Palmitoylphosphatidylcholine + 2,3,2'3'-Tetrakis(3-hydroxytetradecanoyl)-D-glucosaminyl-1,6-beta-D-glucosamine 1,4'-bisphosphate <=> 2-Acyl-sn-glycero-3-phosphocholine + Lipid IVB (R12187, EC 2.3.1.251). Catalysed by lipid IVA palmitoyltransferase: A464_604.
* Undecaprenyl phosphate alpha-L-Ara4N + Lipid IVB => Lipid IIB. Undecaprenyl phosphate alpha-L-Ara4N + Lipid IVB <=> Lipid IIB + di-trans,poly-cis-Undecaprenyl phosphate (R12207, EC 2.4.2.43). Catalysed by 4-amino-4-deoxy-L-arabinose transferase: A464_2415.
* Deacyl-lipid IVA => Deacyl-lipid IVB. Palmitoylphosphatidylcholine + Deacyl-lipid IVA <=> 2-Acyl-sn-glycero-3-phosphocholine + Deacyl-lipid IVB (R12200, EC 2.3.1.251). Catalysed by lipid IVA palmitoyltransferase: A464_604.
* KDO2-lipid IVA => (9Z)-Hexadec-9-enoyl-KDO2-lipid IV(A). Hexadecenoyl-[acyl-carrier protein] + KDO2-lipid IVA <=> (9Z)-Hexadec-9-enoyl-KDO2-lipid IV(A) + Acyl-carrier protein (R10906, EC 2.3.1.242). Catalysed by KDO2-lipid IV(A) palmitoleoyltransferase: A464_2528.
* (9Z)-Hexadec-9-enoyl-KDO2-lipid IV(A) => Palmitoleoyl-myristoyl-KDO2-lipid A. Tetradecanoyl-[acp] + (9Z)-Hexadec-9-enoyl-KDO2-lipid IV(A) <=> Palmitoleoyl-myristoyl-KDO2-lipid A + Acyl-carrier protein (R12197, EC 2.3.1.243). Catalysed by lauroyl-Kdo2-lipid IVA myristoyltransferase: A464_1977.
* Undecaprenyl phosphate alpha-L-Ara4N + KDO2-lipid A => alpha-Kdo-(2->4)-alpha-Kdo-(2->6)-[4-P-L-Ara4N]-lipid A. KDO2-lipid A + Undecaprenyl phosphate alpha-L-Ara4N <=> alpha-Kdo-(2->4)-alpha-Kdo-(2->6)-[4-P-L-Ara4N]-lipid A + di-trans,poly-cis-Undecaprenyl phosphate (R09781, EC 2.4.2.43). Catalysed by 4-amino-4-deoxy-L-arabinose transferase: A464_2415.
* KDO2-lipid A => KDO2-lipid A 1-diphosphate. di-trans,poly-cis-Undecaprenyl diphosphate + KDO2-lipid A <=> di-trans,poly-cis-Undecaprenyl phosphate + KDO2-lipid A 1-diphosphate (R11186, EC 2.7.4.29). Catalysed by Kdo2-lipid A phosphotransferase: A464_2344.
* KDO2-lipid A => PEtN-KDO2-lipid A. Phosphatidylethanolamine + KDO2-lipid A <=> 1,2-Diacyl-sn-glycerol + PEtN-KDO2-lipid A (R11204, EC 2.7.8.42). Catalysed by KDO II ethanolaminephosphotransferase: A464_3716.
* KDO2-lipid A => KDO2-lipid A 1-(2-aminoethyl diphosphate). Phosphatidylethanolamine + KDO2-lipid A <=> Diacylglycerol + KDO2-lipid A 1-(2-aminoethyl diphosphate) (R11555, EC 2.7.8.43). Catalysed by lipid A ethanolaminephosphotransferase: A464_4286.
* KDO2-lipid A 1-(2-aminoethyl diphosphate) => KDO2-lipid A 1,4'-bis(2-aminoethyl diphosphate). Phosphatidylethanolamine + KDO2-lipid A 1-(2-aminoethyl diphosphate) <=> Diacylglycerol + KDO2-lipid A 1,4'-bis(2-aminoethyl diphosphate) (R11557, EC 2.7.8.43). Catalysed by lipid A ethanolaminephosphotransferase: A464_4286.
* KDO2-lipid A => 3'-O-Deacylated KDO2-lipid A. KDO2-lipid A + H2O <=> 3'-O-Deacylated KDO2-lipid A + (R)-3-(Tetradecanoyloxy)tetradecanoic acid (R12196, EC 3.1.1.-). Catalysed by lipid A 3-O-deacylase: A464_1283.
* KDO2-lipid A => (S)-2-Hydroxymyristate-modified lipid A. KDO2-lipid A + 2-Oxoglutarate + Oxygen <=> (S)-2-Hydroxymyristate-modified lipid A + Succinate + CO2 (R12210, EC 1.14.11.-). Catalysed by beta-hydroxylase: A464_4277.
* KDO2-lipid A => C16-KDO2-lipid A. Palmitoylphosphatidylcholine + KDO2-lipid A <=> 2-Acyl-sn-glycero-3-phosphocholine + C16-KDO2-lipid A (R12211, EC 2.3.1.251). Catalysed by lipid IVA palmitoyltransferase: A464_604.
* Octadecanoyl-[acyl-carrier protein] + H. pylori KDO2-lipid IVA <=> Stearoyl-KDO2-lipid IVA + Acyl-carrier protein (R12193, EC 2.3.1.-). Catalysed by Kdo2-lipid IVA lauroyltransferase/acyltransferase: A464_1089.
* 3-Deoxy-D-manno-octulosonyl-lipid IV(A) + CMP-3-deoxy-D-manno-octulosonate <=> Di[3-deoxy-D-manno-octulosonyl]-lipid IV(A) + CMP (R06285, EC 2.4.99.13). Catalysed by 3-deoxy-D-manno-octulosonic-acid transferase: A464_3801.

Other genes on the map
* A464_1958: Lipopolysaccharide12-N-acetylglucosamine transferase [K00713; EC 2.4.1.-]
* A464_3796: Lipopolysaccharide 16-galactosyl transferase [K02840; EC 2.4.1.-]
* A464_3789: Lipopolysaccharide heptosyl transferase I [K02841; EC 2.4.99.23]
* A464_3788: ADP-heptose--lipooligosaccharideheptosyltransferase II [K02843; EC 2.4.99.24]
* A464_3799: UDP-glucose:(heptosyl) LPSalpha13-glucosyl transferase WaaG [K02844; EC 2.4.1.-]
* A464_3790: Oligosaccharide repeat unit polymerase Wzy;O-antigen ligase [K02847; EC 2.4.99.26]
* A464_3798: Lipopolysaccharide core biosynthesis proteinWaaP heptosyl-I-kinase [K02848; EC 2.7.1.235]
* A464_3800: Lipopolysaccharide heptosyl transferase III [K02849; EC 2.4.99.25]
* A464_3793: Lipopolysaccharide core biosynthesis proteinRfaY [K02850; EC 2.7.1.-]
* A464_3795: UDP-glucose:(glucosyl)lipopolysaccharidealpha-13 -glucosyl transferase WaaO [K03278; EC 2.4.1.44]
* A464_3794: UDP-galactose:(galactosyl) LPSalpha12-galactosyl transferase WaaW [K03279; EC 2.4.1.58]
* A464_3791: Lipopolysaccharide12-N-acetylglucosaminetransfer ase [K03280; EC 2.4.1.56]
* A464_3792: Lipopolysaccharide core biosynthesis proteinRfaZ [K12981; EC 2.4.99.-]
* A464_4146: UPF0141 membrane protein YijP possibly requiredfor phosphoethanolamine modification of lipopolysaccharide [K19353; EC 2.7.8.-]
* A464_3784: Beta-13-galactosyl transferase [K19354; EC 2.4.1.-]
* A464_3797: CMP-N-acetylneuraminate-beta-galactosamide-alpha-23-sialyl transferase [K24623; EC 2.4.1.-]

Modules complete in this genome
* KDO2-lipid A biosynthesis, Raetz pathway, LpxL-LpxM type (M00060)
